Fatty acid biosynthesis in Thermobispora bispora DSM 43833
Subsystem of KBase model GCF_000092645.1, a genome-scale metabolic model of Thermobispora bispora DSM 43833. It holds 30 reactions and 27 genes.
The model file names no subsystems; reactions are grouped by the subsystem or pathway that their identifiers have in BiGG, VMH, KEGG or MetaCyc, so a group may be only a fragment of its pathway.

reaction | equation | compartment | EC | gene rule | PMID
rxn06672_c0: biotin-carboxyl-carrier-protein:carbon-dioxide ligase (ADP-forming) | ATP + H2CO3 + Holo-[carboxylase] ⇌ ADP + Phosphate + H+ + Carboxybiotin-carboxyl-carrier protein | cytosol | 6.3.4.14 | TBIS_RS03460 | -
rxn05324_c0: Dodecanoyl-[acyl-carrier protein]:malonyl-CoA C-acyltransferase(decarboxylating, oxoacyl- and enoyl-reducing) | NADH + 2 H+ + (2E)-Dodecenoyl-[acp] → NAD + Dodecanoyl-ACP | cytosol | 1.3.1.9, 2.3.1.86 | TBIS_RS09610 | -
rxn05345_c0: dodecanoyl-[acyl-carrier-protein]:malonyl-[acyl-carrier-protein] C-acyltransferase (decarboxylating) | Dodecanoyl-ACP + Malonyl-acyl-carrierprotein- → CO2 + 3-oxotetradecanoyl-acp + ACP | cytosol | 2.3.1.179, 2.3.1.180, 2.3.1.41 | TBIS_RS11740 and TBIS_RS11750 and TBIS_RS02120 | -
rxn05342_c0: (3R)-3-Hydroxytetradecanoyl-[acyl-carrier-protein]:NADP+ oxidoreductase | NADP + HMA ⇌ NADPH + 3-oxotetradecanoyl-acp | cytosol | 1.1.1.100, 2.3.1.85, 2.3.1.86 | TBIS_RS08005 and TBIS_RS17540 and TBIS_RS09615 and TBIS_RS08015 and TBIS_RS18320 and TBIS_RS12505 and TBIS_RS06035 and TBIS_RS07890 and TBIS_RS05080 | -
rxn05458_c0: [Acyl-carrier-protein] acetyltransferase | CoA + H+ + hexadecanoyl-acp ⇌ Palmitoyl-CoA + ACP | cytosol | - | TBIS_RS11735 | -
rxn05465_c0: Malonyl-CoA:[acyl-carrier-protein] S-malonyltransferase | H+ + Malonyl-CoA + ACP ⇌ CoA + Malonyl-acyl-carrierprotein- | cytosol | 2.3.1.39, 2.3.1.85, 2.3.1.86 | TBIS_RS11735 | -
rxn05346_c0: butyryl-[acyl-carrier protein]:malonyl-[acyl-carrier-protein] C-acyltransferase (decarboxylating) | Butyryl-ACP + Malonyl-acyl-carrierprotein- → CO2 + 3-Oxohexanoyl-[acp] + ACP | cytosol | 2.3.1.179, 2.3.1.180, 2.3.1.41 | TBIS_RS11740 and TBIS_RS11750 and TBIS_RS02120 | -
rxn05337_c0: (3R)-3-Hydroxyhexanoyl-[acyl-carrier-protein]:NADP+ oxidoreductase | NADP + D-3-Hydroxyhexanoyl-[acp] ⇌ NADPH + 3-Oxohexanoyl-[acp] | cytosol | 1.1.1.100, 2.3.1.85, 2.3.1.86 | TBIS_RS08005 and TBIS_RS09615 and TBIS_RS05080 and TBIS_RS08015 and TBIS_RS18320 and TBIS_RS12505 and TBIS_RS06035 and TBIS_RS07890 and TBIS_RS17540 | -
rxn05349_c0: acetyl-CoA:[acyl-carrier-protein] S-acetyltransferase | Acetyl-CoA + ACP ⇌ CoA + Acetyl-ACP | cytosol | 2.3.1.179, 2.3.1.180, 2.3.1.38 | TBIS_RS11740 and TBIS_RS11750 and TBIS_RS02120 | -
rxn05347_c0: Acyl-[acyl-carrier-protein]:malonyl-[acyl-carrier-protein] C-acyltransferase (decarboxylating) | Malonyl-acyl-carrierprotein- + Acetyl-ACP → CO2 + Acetoacetyl-ACP + ACP | cytosol | 2.3.1.179, 2.3.1.180, 2.3.1.41 | TBIS_RS11740 and TBIS_RS11750 and TBIS_RS02120 | -
rxn05339_c0: (3R)-3-Hydroxybutanoyl-[acyl-carrier protein]:NADP+ oxidoreductase | NADP + (R)-3-Hydroxybutanoyl-[acyl-carrier protein] ⇌ NADPH + Acetoacetyl-ACP | cytosol | 1.1.1.100, 2.3.1.85, 2.3.1.86 | TBIS_RS08005 and TBIS_RS17540 and TBIS_RS09615 and TBIS_RS08015 and TBIS_RS18320 and TBIS_RS12505 and TBIS_RS06035 and TBIS_RS07890 and TBIS_RS05080 | -
rxn09436_c0: fatty-acyl-ACP synthase (n-C14:0ACP), mitochondrial | H2O + 2 NADP + CO2 + Myristoyl-ACP + ACP → 2 NADPH + 2 H+ + Dodecanoyl-ACP + Malonyl-acyl-carrierprotein- | cytosol | - | - | -
rxn05350_c0: hexanoyl-[acyl-carrier protein]:malonyl-[acyl-carrier-protein] C-acyltransferase (decarboxylating) | H+ + Hexanoyl-ACP + Malonyl-acyl-carrierprotein- → CO2 + 3-oxooctanoyl-acp + ACP | cytosol | 2.3.1.179, 2.3.1.180, 2.3.1.41 | TBIS_RS11740 and TBIS_RS11750 and TBIS_RS02120 | -
rxn05341_c0: (3R)-3-Hydroxyoctanoyl-[acyl-carrier-protein]:NADP+ oxidoreductase | NADP + (R)-3-Hydroxyoctanoyl-[acyl-carrier protein] ⇌ NADPH + H+ + 3-oxooctanoyl-acp | cytosol | 1.1.1.100, 2.3.1.85, 2.3.1.86 | TBIS_RS08005 and TBIS_RS17540 and TBIS_RS09615 and TBIS_RS08015 and TBIS_RS18320 and TBIS_RS12505 and TBIS_RS06035 and TBIS_RS07890 and TBIS_RS05080 | -
rxn05348_c0: Decanoyl-[acyl-carrier protein]:malonyl-[acyl-carrier-protein] C-acyltransferase (decarboxylating) | Decanoyl-ACP + Malonyl-acyl-carrierprotein- → CO2 + 3-oxododecanoyl-acp + ACP | cytosol | 2.3.1.179, 2.3.1.180, 2.3.1.41 | TBIS_RS11740 and TBIS_RS11750 and TBIS_RS02120 | -
rxn05340_c0: (3R)-3-Hydroxydodecanoyl-[acyl-carrier-protein]:NADP+ oxidoreductase | NADP + D-3-Hydroxydodecanoyl-[acp] ⇌ NADPH + 3-oxododecanoyl-acp | cytosol | 1.1.1.100, 2.3.1.85, 2.3.1.86 | TBIS_RS08005 and TBIS_RS09615 and TBIS_RS05080 and TBIS_RS08015 and TBIS_RS18320 and TBIS_RS12505 and TBIS_RS06035 and TBIS_RS07890 and TBIS_RS17540 | -
rxn05344_c0: Tetradecanoyl-[acyl-carrier protein]:malonyl-[acyl-carrier-protein] C-acyltransferase (decarboxylating) | Myristoyl-ACP + Malonyl-acyl-carrierprotein- → CO2 + 3-oxohexadecanoyl-acp + ACP | cytosol | 2.3.1.179, 2.3.1.180, 2.3.1.41 | TBIS_RS11740 and TBIS_RS02120 and TBIS_RS11750 | -
rxn05336_c0: (3R)-3-Hydroxypalmitoyl-[acyl-carrier-protein]:NADP+ oxidoreductase | NADP + R-3-hydroxypalmitoyl-acyl-carrierprotein- ⇌ NADPH + 3-oxohexadecanoyl-acp | cytosol | 1.1.1.100, 2.3.1.85, 2.3.1.86 | TBIS_RS08005 and TBIS_RS09615 and TBIS_RS05080 and TBIS_RS08015 and TBIS_RS18320 and TBIS_RS12505 and TBIS_RS06035 and TBIS_RS07890 and TBIS_RS17540 | -
rxn05343_c0: Octanoyl-[acyl-carrier protein]:malonyl-[acyl-carrier-protein] C-acyltransferase (decarboxylating) | Octanoyl-ACP + Malonyl-acyl-carrierprotein- → CO2 + 3-oxodecanoyl-acp + ACP | cytosol | 2.3.1.179, 2.3.1.180, 2.3.1.41 | TBIS_RS11740 and TBIS_RS11750 and TBIS_RS02120 | -
rxn05338_c0: (3R)-3-Hydroxydecanoyl-[acyl-carrier-protein]:NADP+ oxidoreductase | NADP + (R)-3-Hydroxydecanoyl-[acyl-carrier protein] ⇌ NADPH + H+ + 3-oxodecanoyl-acp | cytosol | 1.1.1.100, 2.3.1.85, 2.3.1.86 | TBIS_RS08005 and TBIS_RS09615 and TBIS_RS05080 and TBIS_RS08015 and TBIS_RS18320 and TBIS_RS12505 and TBIS_RS06035 and TBIS_RS07890 and TBIS_RS17540 | -
rxn05327_c0: Decanoyl-[acyl-carrier protein]:malonyl-CoA C-acyltransferase(decarboxylating, oxoacyl- and enoyl-reducing) | NADH + 2 H+ + (2E)-Decenoyl-[acp] → NAD + Decanoyl-ACP | cytosol | 1.3.1.9, 2.3.1.86 | TBIS_RS09610 | -
rxn05322_c0: Butyryl-[acyl-carrier protein]:malonyl-CoA C-acyltransferase(decarboxylating, oxoacyl- and enoyl-reducing) | NADH + 2 H+ + But-2-enoyl-[acyl-carrier protein] → NAD + Butyryl-ACP | cytosol | 1.3.1.9, 2.3.1.86 | TBIS_RS09610 | -
rxn07579_c0: rxn07579 | NADH + H+ + (2E)-Octadecenoyl-[acp] ⇌ NAD + Stearoyl-[acyl-carrier protein] | cytosol | 1.3.1.-, 1.3.1.9 | TBIS_RS09610 | -
rxn09450_c0: fatty-acid--CoA ligase (hexadecenoate), peroxisomal | ATP + CoA + hexadecenoate → PPi + AMP + Hexadecenoyl-CoA | cytosol | - | TBIS_RS10325 and TBIS_RS06535 and TBIS_RS08035 and TBIS_RS09440 and TBIS_RS12045 and TBIS_RS12460 and TBIS_RS15965 and TBIS_RS09670 and TBIS_RS10065 and TBIS_RS14215 and TBIS_RS07985 | -
rxn05325_c0: Octanoyl-[acyl-carrier protein]:malonyl-CoA C-acyltransferase(decarboxylating, oxoacyl- and enoyl-reducing) | NADH + H+ + (2E)-Octenoyl-[acp] → NAD + Octanoyl-ACP | cytosol | 1.3.1.9, 2.3.1.86 | TBIS_RS09610 | -
rxn00947_c0: Palmitate:CoA ligase (AMP-forming) | ATP + CoA + Palmitate → PPi + AMP + H+ + Palmitoyl-CoA | cytosol | 6.2.1.3 | TBIS_RS10325 and TBIS_RS06535 and TBIS_RS08035 and TBIS_RS09440 and TBIS_RS12045 and TBIS_RS12460 and TBIS_RS15965 and TBIS_RS09670 and TBIS_RS10065 and TBIS_RS14215 and TBIS_RS07985 | -
rxn00533_c0: Acetyl-CoA:carbon-dioxide ligase (ADP-forming) | ATP + Acetyl-CoA + H2CO3 ⇌ ADP + Phosphate + H+ + Malonyl-CoA | cytosol | 6.4.1.2 | TBIS_RS14460 | -
rxn05328_c0: Hexadecanoyl-[acyl-carrier protein]:malonyl-CoA C-acyltransferase(decarboxylating, oxoacyl- and enoyl-reducing) | NADH + H+ + (2E)-Hexadecenoyl-[acp] → NAD + hexadecanoyl-acp | cytosol | 1.3.1.9, 2.3.1.86 | TBIS_RS09610 | -
rxn05323_c0: Tetradecanoyl-[acyl-carrier protein]:malonyl-CoA C-acyltransferase(decarboxylating, oxoacyl- and enoyl-reducing) | NADH + 2 H+ + (2E)-Tetradecenoyl-[acp] → NAD + Myristoyl-ACP | cytosol | 1.3.1.9, 2.3.1.86 | TBIS_RS09610 | -
rxn05326_c0: Hexanoyl-[acyl-carrier protein]:malonyl-CoA C-acyltransferase(decarboxylating, oxoacyl- and enoyl-reducing) | NADH + H+ + (2E)-Hexenoyl-[acp] → NAD + Hexanoyl-ACP | cytosol | 1.3.1.9, 2.3.1.86 | TBIS_RS09610 | -